AGORA2 Escherichia coli 8 2524: Urea cycle
Organism: Escherichia coli 8 2524
9 reactions and 19 genes.

1. N-acetylglutamate synthase (ACGS), EC 2.3.1.1
   Acetyl-CoA + L-glutamate → N-acetyl-L-glutamate(2-) + CoA + H+  (cytosol)
   Genes: 1005460.3.3529_1.peg

2. Acetylornithine deacetylase, reversible (ACODAr), EC 3.5.1.14, 3.5.1.16
   N(2)-acetyl-L-ornithine + H2O ⇌ Acetate + Ornithine  (cytosol)
   Genes: 1005460.3.1794.peg or 1005460.3.2224_10.peg or 1005460.3.3361.peg or 1005460.3.4085.peg

3. Glycine Amidinotransferase, Cytosolic (GLYAMDTRc), EC 2.1.4.1
   L-arginine + Glycine ⇌ guanidinoacetic acid + Ornithine  (cytosol)
   Genes: BC58_RS10660 or BC58_RS03130 or BC58_RS21130 or BC58_RS25455

4. ornithine carbamoyltransferase (OCBT), EC 2.1.3.3
   Carbamoyl phosphate + Ornithine ⇌ L-citrulline + H+ + phosphate  (cytosol)
   Genes: 1005460.3.5157_21.peg

5. Ornithine Decarboxylase (ORNDC), EC 4.1.1.17
   H+ + Ornithine → CO2 + Putrescine  (cytosol)
   Genes: (BC58_RS08245 or WP_000839815.1 or WP_001292415.1 or BC58_RS22005) or (WP_001120698.1 or BC58_RS08930)

6. Spermidine Synthase (SPMS), EC 2.5.1.16
   S-Adenosylmethioninamine + Putrescine → 5-Methylthioadenosine + H+ + Spermidine  (cytosol)
   Genes: BC58_RS24915

7. N-acetyl-g-glutamyl-phosphate reductase (AGPR), EC 1.2.1.38
   2-acetamido-5-oxopentanoate + NADP+ + phosphate ⇌ N-acetyl-L-gamma-glutamyl phosphate(3-) + H+ + NADPH  (cytosol)
   Genes: 1005460.3.4834.peg

8. L-Glutamate 5-Semialdehyde Dehydratase (Spontaneous) (G5SADs)
   L-Glutamate 5-semialdehyde → 1-Pyrroline-5-carboxylate + H2O + H+  (cytosol)

9. L-Glutamine:Pyruvate Aminotransferase (r0156), EC 2.6.1.15
   L-glutamine + Pyruvate → 2-oxoglutaramate + L-alanine  (cytosol)
   Genes: WP_000069223.1

Genes: 1005460.3.3529_1.peg, 1005460.3.1794.peg, 1005460.3.2224_10.peg, 1005460.3.3361.peg, 1005460.3.4085.peg, 1005460.3.4834.peg, BC58_RS10660, BC58_RS03130, BC58_RS21130, BC58_RS25455, 1005460.3.5157_21.peg, BC58_RS08245, WP_000839815.1, WP_001292415.1, BC58_RS22005, WP_001120698.1, BC58_RS08930, BC58_RS24915, WP_000069223.1